One subsystem of Bacteroides_thetaiotaomicron (ChildrenGutMicrobialGEMs), a genome-scale metabolic model of Bacteroides thetaiotaomicron: 3 reactions.

- H+ + L-Alanine + Pimeloyl-CoA => CoA + CO2 + 8-Amino-7-oxononanoate in the cyrosol. 6-Carboxyhexanoyl-CoA:L-alanine C-carboxyhexanoyltransferase (EC 2.3.1.47), no gene assigned.
- S-Adenosyl-L-methionine + 8-Amino-7-oxononanoate <=> 7-8-Diaminononanoate + S-Adenosyl-4-methylthio-2-oxobutanoate in the cyrosol. S-Adenosyl-L-methionine:8-amino-7-oxononanoate aminotransferase (EC 2.6.1.62), no gene assigned.
- ATP + CO2 + 7-8-Diaminononanoate => 3 H+ + ADP + Phosphate + Dethiobiotin in the cyrosol. 7,8-Diaminononanoate:carbon-dioxide cyclo-ligase (EC 6.3.3.3), no gene assigned.

Subsystem: Biotin metabolism